Pathway: Nucleotide metabolism - Shigella flexneri 301 (serotype 2a)
KEGG pathway sfl01232
Organism: Shigella flexneri 301 (serotype 2a) (Prokaryotes > Bacteria > Enterobacteria > Shigella)
The steps and any description are KEGG's general ones. This genome's genes are matched to them by orthology.
Class: Pathway map

Deoxyribonucleotide biosynthesis, ADP/GDP/CDP/UDP => dATP/dGTP/dCTP/dUTP (module M00053, complete in this genome)
1. ADP => dADP. dADP + Thioredoxin disulfide + H2O <=> Thioredoxin + ADP (R02017, EC 1.17.4.1). Catalysed by ribonucleoside-diphosphate reductase alpha chain: nrdA (SF2316), nrdE (SF2703); ribonucleoside-diphosphate reductase beta chain: nrdB (SF2317), nrdF (SF2704).
2. dADP <=> dATP. ATP + dADP <=> ADP + dATP (R01137, EC 2.7.4.6). Catalysed by nucleoside-diphosphate kinase: ndk (SF2564).
3. New starting compound: GDP => dGDP. dGDP + Thioredoxin disulfide + H2O <=> GDP + Thioredoxin (R02019, EC 1.17.4.1). Catalysed by ribonucleoside-diphosphate reductase alpha chain: nrdA, nrdE; ribonucleoside-diphosphate reductase beta chain: nrdB, nrdF.
4. dGDP <=> dGTP. ATP + dGDP <=> ADP + dGTP (R01857, EC 2.7.4.6). Catalysed by nucleoside-diphosphate kinase: ndk.
5. New starting compound: CDP => dCDP. dCDP + Thioredoxin disulfide + H2O <=> Thioredoxin + CDP (R02024, EC 1.17.4.1). Catalysed by ribonucleoside-diphosphate reductase alpha chain: nrdA, nrdE; ribonucleoside-diphosphate reductase beta chain: nrdB, nrdF.
6. dCDP <=> dCTP. ATP + dCDP <=> ADP + dCTP (R02326, EC 2.7.4.6). Catalysed by nucleoside-diphosphate kinase: ndk.
7. New starting compound: UDP <=> dUDP. dUDP + Thioredoxin disulfide + H2O <=> Thioredoxin + UDP (R02018, EC 1.17.4.1). Catalysed by ribonucleoside-diphosphate reductase alpha chain: nrdA, nrdE; ribonucleoside-diphosphate reductase beta chain: nrdB, nrdF.
8. dUDP <=> dUTP. ATP + dUDP <=> ADP + dUTP (R02331, EC 2.7.4.6). Catalysed by nucleoside-diphosphate kinase: ndk.

Pyrimidine deoxyribonucleotide biosynthesis, UDP => dTTP (module M00938, complete in this genome)
1. UDP <=> dUDP. Reaction R02018 (nrdA, nrdE, nrdB, nrdF), as in step 7 of module M00053.
2. dUDP <=> dUTP. Reaction R02331 (ndk), as in step 8 of module M00053.
3. dUTP => dUMP. dUTP + H2O <=> dUMP + Diphosphate (R02100, EC 3.6.1.23). Catalysed by dUTP diphosphatase: dut (SF3679).
4. dUMP => dTMP. dUMP + 5,10-Methylenetetrahydrofolate <=> Dihydrofolate + dTMP (R02101, EC 2.1.1.45). Catalysed by thymidylate synthase: thyA (SF2837).
5. dTMP => dTDP. ATP + dTMP <=> ADP + dTDP (R02094, EC 2.7.4.9). Catalysed by dTMP kinase: tmk (SF1102).
6. dTDP <=> dTTP. ATP + dTDP <=> ADP + dTTP (R02093, EC 2.7.4.6). Catalysed by nucleoside-diphosphate kinase: ndk.

Guanine ribonucleotide biosynthesis, IMP => GDP,GTP (module M00050, complete in this genome)
1. IMP => Xanthosine 5'-phosphate. IMP + NAD+ + H2O <=> Xanthosine 5'-phosphate + NADH + H+ (R01130, EC 1.1.1.205). Catalysed by IMP dehydrogenase: guaB (SF2554).
2. Xanthosine 5'-phosphate => GMP. ATP + Xanthosine 5'-phosphate + Ammonia <=> AMP + Diphosphate + GMP (R01230, EC 6.3.5.2). Catalysed by GMP synthase (glutamine-hydrolysing): guaA (SF2553). Alternatively: ATP + Xanthosine 5'-phosphate + L-Glutamine + H2O <=> AMP + Diphosphate + GMP + L-Glutamate (R01231, EC 6.3.5.2). Catalysed by GMP synthase (glutamine-hydrolysing): guaA.
3. GMP <=> GDP. ATP + GMP <=> ADP + GDP (R00332, EC 2.7.4.8). Catalysed by guanylate kinase: gmk (SF3688).
4. GDP <=> GTP. ATP + GDP <=> ADP + GTP (R00330, EC 2.7.4.6). Catalysed by nucleoside-diphosphate kinase: ndk.

Pyrimidine ribonucleotide biosynthesis, UMP => UDP/UTP,CDP/CTP (module M00052, complete in this genome)
1. UMP <=> UDP. ATP + UMP <=> ADP + UDP (R00158, EC 2.7.4.22). Catalysed by uridylate kinase: pyrH (SF0161).
2. UDP <=> UTP. ATP + UDP <=> ADP + UTP (R00156, EC 2.7.4.6). Catalysed by nucleoside-diphosphate kinase: ndk.
3. UTP => CTP. ATP + UTP + Ammonia <=> ADP + Orthophosphate + CTP (R00571, EC 6.3.4.2). Catalysed by CTP synthase: pyrG (SF2795). Alternatively: ATP + UTP + L-Glutamine + H2O <=> ADP + Orthophosphate + CTP + L-Glutamate (R00573, EC 6.3.4.2). Catalysed by CTP synthase: pyrG.
4. CTP <=> CDP. ATP + CDP <=> ADP + CTP (R00570, EC 2.7.4.6). Catalysed by nucleoside-diphosphate kinase: ndk.

Adenine ribonucleotide degradation, AMP => Urate (module M00958, complete in this genome)
1. AMP => IMP. Reaction R00181. No gene is listed for this step.
2. IMP => Inosine. IMP + H2O <=> Inosine + Orthophosphate (R01126, EC 3.1.3.5, 3.1.3.-). Catalysed by 5'/3'-nucleotidase: surE (SF2767); 5'-nucleotidase / UDP-sugar diphosphatase: ushA (CP0185), ushA (SF0425); GMP/IMP 5'-nucleotidase: yrfG (SF3417).
3. From the substrate of step 1: AMP => Adenosine. AMP + H2O <=> Adenosine + Orthophosphate (R00183, EC 3.1.3.5). Catalysed by 5'/3'-nucleotidase: surE; 5'-nucleotidase / UDP-sugar diphosphatase: ushA.
4. Adenosine => Inosine. Adenosine + H2O <=> Inosine + Ammonia (R01560, EC 3.5.4.4). Catalysed by adenosine deaminase: add (SF1648); purine-nucleoside/S-methyl-5'-thioadenosine phosphorylase / adenosine deaminase: yfiH (SF2654).
5. Inosine <=> Hypoxanthine. Inosine + Orthophosphate <=> Hypoxanthine + alpha-D-Ribose 1-phosphate (R01863, EC 2.4.2.1). Catalysed by purine-nucleoside phosphorylase: deoD (SF4416); purine-nucleoside/S-methyl-5'-thioadenosine phosphorylase / adenosine deaminase: yfiH; purine/pyrimidine-nucleoside phosphorylase: yaiE (SF0327).
6. Hypoxanthine => Xanthine. Hypoxanthine + NAD+ + H2O <=> Xanthine + NADH + H+ (R01768, EC 1.17.1.4). Catalysed by xanthine dehydrogenase molybdenum-binding subunit: SF2868; xanthine dehydrogenase FAD-binding subunit: ygeT (SF2869); xanthine dehydrogenase iron-sulfur-binding subunit: SF2870.
7. Xanthine => Urate. Xanthine + NAD+ + H2O <=> Urate + NADH + H+ (R02103, EC 1.17.1.4). Catalysed by xanthine dehydrogenase molybdenum-binding subunit: SF2868; xanthine dehydrogenase FAD-binding subunit: ygeT; xanthine dehydrogenase iron-sulfur-binding subunit: SF2870.

Adenine ribonucleotide biosynthesis, IMP => ADP,ATP (module M00049, complete in this genome)
1. IMP => N6-(1,2-Dicarboxyethyl)-AMP. GTP + IMP + L-Aspartate <=> GDP + Orthophosphate + N6-(1,2-Dicarboxyethyl)-AMP (R01135, EC 6.3.4.4). Catalysed by adenylosuccinate synthase: purA (SF4332).
2. N6-(1,2-Dicarboxyethyl)-AMP => AMP. N6-(1,2-Dicarboxyethyl)-AMP <=> Fumarate + AMP (R01083, EC 4.3.2.2). Catalysed by adenylosuccinate lyase: purB (SF1150).
3. AMP <=> ADP. ATP + AMP <=> 2 ADP (R00127, EC 2.7.4.3). Catalysed by adenylate kinase: adk (SF0419).
4. ADP <=> ATP. ATP + NDP <=> ADP + Nucleoside triphosphate (R00331, EC 2.7.4.6). Catalysed by nucleoside-diphosphate kinase: ndk.

Guanine ribonucleotide degradation, GMP => Urate (module M00959, partly present)
1. GMP => Guanosine. GMP + H2O <=> Guanosine + Orthophosphate (R01227, EC 3.1.3.5, 3.1.3.-). Catalysed by 5'/3'-nucleotidase: surE; 5'-nucleotidase / UDP-sugar diphosphatase: ushA; GMP/IMP 5'-nucleotidase: yrfG.
2. Guanosine <=> Guanine. Guanosine + Orthophosphate <=> Guanine + alpha-D-Ribose 1-phosphate (R02147, EC 2.4.2.1). Catalysed by purine-nucleoside phosphorylase: deoD; purine-nucleoside/S-methyl-5'-thioadenosine phosphorylase / adenosine deaminase: yfiH; purine/pyrimidine-nucleoside phosphorylase: yaiE.
3. Guanine => Xanthine. Reaction R01676. No gene is listed for this step.
4. Xanthine => Urate. Reaction R02103 (SF2868, ygeT, SF2870), as in step 7 of module M00958.

Further reactions
* AMP => Adenine. AMP + H2O <=> Adenine + D-Ribose 5-phosphate (R00182, EC 3.2.2.4). Catalysed by AMP nucleosidase: amn (SF2053); pyrimidine/purine-5'-nucleotide nucleosidase: ygdH (SF2808).
* Adenine <=> AMP. AMP + Diphosphate <=> Adenine + 5-Phospho-alpha-D-ribose 1-diphosphate (R00190, EC 2.4.2.7). Catalysed by adenine phosphoribosyltransferase: apt (SF0414).
* Adenine => Hypoxanthine. Adenine + H2O <=> Hypoxanthine + Ammonia (R01244, EC 3.5.4.2). Catalysed by adenine deaminase: yicP (SF3796).
* Hypoxanthine => IMP. IMP + Diphosphate <=> Hypoxanthine + 5-Phospho-alpha-D-ribose 1-diphosphate (R01132, EC 2.4.2.8). Catalysed by hypoxanthine phosphoribosyltransferase: hpt (SF0122).
* GMP => IMP. IMP + Ammonia + NADP+ <=> GMP + NADPH + H+ (R01134, EC 1.7.1.7). Catalysed by GMP reductase: guaC (SF0101).
* dGMP => Deoxyguanosine. dGMP + H2O <=> Deoxyguanosine + Orthophosphate (R01968, EC 3.1.3.5, 3.1.3.89). Catalysed by 5'/3'-nucleotidase: surE; 5'-deoxynucleotidase: SF2367; 5'-nucleotidase / UDP-sugar diphosphatase: ushA.
* Deoxyguanosine <=> Guanine. Deoxyguanosine + Orthophosphate <=> Guanine + 2-Deoxy-D-ribose 1-phosphate (R01969, EC 2.4.2.1). Catalysed by purine-nucleoside phosphorylase: deoD.
* Guanine => GMP. GMP + Diphosphate <=> Guanine + 5-Phospho-alpha-D-ribose 1-diphosphate (R01229, EC 2.4.2.22, 2.4.2.8). Catalysed by hypoxanthine phosphoribosyltransferase: hpt; xanthine phosphoribosyltransferase: gpt (SF0286).
* dGMP <=> dGDP. ATP + dGMP <=> ADP + dGDP (R02090, EC 2.7.4.8). Catalysed by guanylate kinase: gmk.
* CMP => Cytosine. CMP + H2O <=> Cytosine + D-Ribose 5-phosphate (R00510, EC 3.2.2.10). Catalysed by pyrimidine/purine-5'-nucleotide nucleosidase: ygdH.
* Uracil => UMP. UMP + Diphosphate <=> Uracil + 5-Phospho-alpha-D-ribose 1-diphosphate (R00966, EC 2.4.2.9). Catalysed by uracil phosphoribosyltransferase: upp (SF2542).
* UMP => Uridine. UMP + H2O <=> Uridine + Orthophosphate (R00963, EC 3.1.3.5, 3.1.3.-). Catalysed by 5'/3'-nucleotidase: surE; pyrimidine 5'-nucleotidase: yjjG (SF4405); 5'-nucleotidase / UDP-sugar diphosphatase: ushA.
* Uridine => UMP. ATP + Uridine <=> ADP + UMP (R00964, EC 2.7.1.48). Catalysed by uridine kinase: udk (SF2130).
* UMP => Uracil. UMP + H2O <=> Uracil + D-Ribose 5-phosphate (R12955, EC 3.2.2.10). Catalysed by pyrimidine/purine-5'-nucleotide nucleosidase: ygdH.
* Uridine => UMP. GTP + Uridine <=> GDP + UMP (R00968, EC 2.7.1.48). Catalysed by uridine kinase: udk.
* Uridine => Uracil. Uridine + H2O <=> Uracil + D-Ribose (R01080, EC 3.2.2.8). Catalysed by pyrimidine-specific ribonucleoside hydrolase: rihA (SF0630); ribosylpyrimidine nucleosidase: rihB (SF2247); non-specific riboncleoside hydrolase: yaaF (SF0027).
* Uridine <=> Uracil. Uridine + Orthophosphate <=> Uracil + alpha-D-Ribose 1-phosphate (R01876, EC 2.4.2.2, 2.4.2.3). Catalysed by uridine phosphorylase: udp (SF3909); purine/pyrimidine-nucleoside phosphorylase: yaiE.
* CMP => Cytidine. CMP + H2O <=> Cytidine + Orthophosphate (R00511, EC 3.1.3.5, 3.1.3.-). Catalysed by 5'/3'-nucleotidase: surE; pyrimidine 5'-nucleotidase: yjjG; 5'-nucleotidase / UDP-sugar diphosphatase: ushA.
* Cytidine => CMP. ATP + Cytidine <=> ADP + CMP (R00513, EC 2.7.1.48). Catalysed by uridine kinase: udk.
* CMP <=> CDP. ATP + CMP <=> ADP + CDP (R00512, EC 2.7.4.25). Catalysed by CMP/dCMP kinase: cmk (SF0906).
* Cytidine => CMP. GTP + Cytidine <=> GDP + CMP (R00517, EC 2.7.1.48). Catalysed by uridine kinase: udk.
* Cytidine => Uridine. Cytidine + H2O <=> Uridine + Ammonia (R01878, EC 3.5.4.5). Catalysed by cytidine deaminase: cdd (SF2228).
* Cytidine => Cytosine. Cytidine + H2O <=> Cytosine + D-Ribose (R02137, EC 3.2.2.8). Catalysed by pyrimidine-specific ribonucleoside hydrolase: rihA; ribosylpyrimidine nucleosidase: rihB; non-specific riboncleoside hydrolase: yaaF.
* Cytidine <=> Cytosine. Cytidine + Orthophosphate <=> Cytosine + alpha-D-Ribose 1-phosphate (R02296, EC 2.4.2.2). Catalysed by purine/pyrimidine-nucleoside phosphorylase: yaiE.
* dCTP => dCMP. dCTP + H2O <=> dCMP + Diphosphate (R01668, EC 3.6.1.65). Catalysed by (d)CTP diphosphatase: SF1466.
* dUMP => dUDP. ATP + dUMP <=> ADP + dUDP (R02098, EC 2.7.4.9). Catalysed by dTMP kinase: tmk.
* dUMP => Deoxyuridine. dUMP + H2O <=> Deoxyuridine + Orthophosphate (R02102, EC 3.1.3.5, 3.1.3.89, 3.1.3.-). Catalysed by 5'/3'-nucleotidase: surE; 5'-deoxynucleotidase: SF2367; pyrimidine 5'-nucleotidase: yjjG; 5'-nucleotidase / UDP-sugar diphosphatase: ushA.
* Deoxyuridine => dUMP. ATP + Deoxyuridine <=> ADP + dUMP (R02099, EC 2.7.1.21). Catalysed by thymidine kinase: tdk (SF1238).
* dCMP => Deoxycytidine. dCMP + H2O <=> Deoxycytidine + Orthophosphate (R01664, EC 3.1.3.5, 3.1.3.89, 3.1.3.-). Catalysed by 5'/3'-nucleotidase: surE; 5'-deoxynucleotidase: SF2367; pyrimidine 5'-nucleotidase: yjjG; 5'-nucleotidase / UDP-sugar diphosphatase: ushA.
* dCMP <=> dCDP. ATP + dCMP <=> ADP + dCDP (R01665, EC 2.7.4.25). Catalysed by CMP/dCMP kinase: cmk.
* Deoxycytidine => Deoxyuridine. Deoxycytidine + H2O <=> Deoxyuridine + Ammonia (R02485, EC 3.5.4.5). Catalysed by cytidine deaminase: cdd.
* dCTP => dUTP. dCTP + H2O <=> dUTP + Ammonia (R02325, EC 3.5.4.13). Catalysed by dCTP deaminase: dcd (SF2129).
* dTMP => Thymidine. dTMP + H2O <=> Thymidine + Orthophosphate (R01569, EC 3.1.3.5, 3.1.3.89, 3.1.3.-). Catalysed by 5'/3'-nucleotidase: surE; 5'-deoxynucleotidase: SF2367; pyrimidine 5'-nucleotidase: yjjG; 5'-nucleotidase / UDP-sugar diphosphatase: ushA.
* Thymidine => dTMP. ATP + Thymidine <=> ADP + dTMP (R01567, EC 2.7.1.21). Catalysed by thymidine kinase: tdk.
* dTMP => Thymine. dTMP + H2O <=> Thymine + 2-Deoxy-D-ribose 1-phosphate (R12956, EC 3.2.2.10). Catalysed by pyrimidine/purine-5'-nucleotide nucleosidase: ygdH.
* Thymidine <=> Thymine. Thymidine + Orthophosphate <=> Thymine + 2-Deoxy-D-ribose 1-phosphate (R01570, EC 2.4.2.2, 2.4.2.4). Catalysed by thymidine phosphorylase: deoA (SF4414); purine/pyrimidine-nucleoside phosphorylase: yaiE.
* dTTP => dTMP. dTTP + H2O <=> dTMP + Diphosphate (R11323, EC 3.6.1.9, 3.6.1.-). Catalysed by nucleoside triphosphate diphosphatase: mazG (SF2796); nucleoside triphosphate pyrophosphatase: maf (SF3286).
* Inosine <=> IMP. ATP + Inosine <=> ADP + IMP (R01131, EC 2.7.1.73). Catalysed by inosine kinase: gsk (SF0422).
* Adenosine <=> Adenine. Adenosine + Orthophosphate <=> Adenine + alpha-D-Ribose 1-phosphate (R01561, EC 2.4.2.1). Catalysed by purine-nucleoside phosphorylase: deoD; purine-nucleoside/S-methyl-5'-thioadenosine phosphorylase / adenosine deaminase: yfiH; purine/pyrimidine-nucleoside phosphorylase: yaiE.
* Xanthine => Xanthosine 5'-phosphate. Xanthosine 5'-phosphate + Diphosphate <=> Xanthine + 5-Phospho-alpha-D-ribose 1-diphosphate (R02142, EC 2.4.2.22, 2.4.2.8). Catalysed by hypoxanthine phosphoribosyltransferase: hpt; xanthine phosphoribosyltransferase: gpt.
* Xanthosine 5'-phosphate => Xanthosine. Xanthosine 5'-phosphate + H2O <=> Xanthosine + Orthophosphate (R02719, EC 3.1.3.5). Catalysed by 5'/3'-nucleotidase: surE; 5'-nucleotidase / UDP-sugar diphosphatase: ushA.
* Xanthosine <=> Xanthine. Xanthosine + Orthophosphate <=> Xanthine + alpha-D-Ribose 1-phosphate (R02297, EC 2.4.2.1). Catalysed by purine-nucleoside phosphorylase: deoD; purine/pyrimidine-nucleoside phosphorylase: yaiE.
* ATP => AMP. ATP + H2O <=> AMP + Diphosphate (R00087, EC 3.6.1.9). Catalysed by nucleoside triphosphate diphosphatase: mazG.
* ATP => dATP. ATP + Formate <=> dATP + CO2 + H2O (R11634, EC 1.1.98.6). Catalysed by ribonucleoside-triphosphate reductase (formate): nrdD (SF4252).
* GTP => GMP. GTP + H2O <=> GMP + Diphosphate (R00426, EC 3.6.1.9). Catalysed by nucleoside triphosphate diphosphatase: mazG.
* GTP => dGTP. GTP + Formate <=> dGTP + CO2 + H2O (R11633, EC 1.1.98.6). Catalysed by ribonucleoside-triphosphate reductase (formate): nrdD.
* UTP => UMP. UTP + H2O <=> UMP + Diphosphate (R00662, EC 3.6.1.9, 3.6.1.-). Catalysed by nucleoside triphosphate diphosphatase: mazG; nucleoside triphosphate pyrophosphatase: maf; UTP pyrophosphatase: ygjP (SF3125).
* UTP => dUTP. UTP + Formate <=> dUTP + CO2 + H2O (R11635, EC 1.1.98.6). Catalysed by ribonucleoside-triphosphate reductase (formate): nrdD.
* CTP => CMP. CTP + H2O <=> CMP + Diphosphate (R00515, EC 3.6.1.65, 3.6.1.9, 3.6.1.-). Catalysed by nucleoside triphosphate diphosphatase: mazG; nucleoside triphosphate pyrophosphatase: maf; (d)CTP diphosphatase: SF1466.
* CTP => dCTP. CTP + Formate <=> dCTP + CO2 + H2O (R11636, EC 1.1.98.6). Catalysed by ribonucleoside-triphosphate reductase (formate): nrdD.
* Guanosine <=> GMP. ATP + Guanosine <=> ADP + GMP (R01228, EC 2.7.1.73). Catalysed by inosine kinase: gsk.
* XTP => Xanthosine 5'-phosphate. XTP + H2O <=> Xanthosine 5'-phosphate + Diphosphate (R02720, EC 3.6.1.66). Catalysed by XTP/dITP diphosphohydrolase: yggV (SF2945).
* dIDP <=> dITP. ATP + dIDP <=> ADP + dITP (R03530, EC 2.7.4.6). Catalysed by nucleoside-diphosphate kinase: ndk.
* dITP => 2'-Deoxyinosine 5'-phosphate. dITP + H2O <=> 2'-Deoxyinosine 5'-phosphate + Diphosphate (R03531, EC 3.6.1.66). Catalysed by XTP/dITP diphosphohydrolase: yggV.
* 2'-Deoxyinosine 5'-phosphate => Deoxyinosine. 2'-Deoxyinosine 5'-phosphate + H2O <=> Deoxyinosine + Orthophosphate (R12958, EC 3.1.3.5, 3.1.3.89). Catalysed by 5'/3'-nucleotidase: surE; 5'-deoxynucleotidase: SF2367; 5'-nucleotidase / UDP-sugar diphosphatase: ushA.
* Deoxyinosine <=> Hypoxanthine. Deoxyinosine + Orthophosphate <=> Hypoxanthine + 2-Deoxy-D-ribose 1-phosphate (R02748, EC 2.4.2.1). Catalysed by purine-nucleoside phosphorylase: deoD.
* IDP <=> ITP. ATP + IDP <=> ADP + ITP (R00722, EC 2.7.4.6). Catalysed by nucleoside-diphosphate kinase: ndk.
* dAMP <=> dADP. ATP + dAMP <=> ADP + dADP (R01547, EC 2.7.4.3). Catalysed by adenylate kinase: adk.
* dAMP => Deoxyadenosine. dAMP + H2O <=> Deoxyadenosine + Orthophosphate (R02088, EC 3.1.3.5, 3.1.3.89). Catalysed by 5'/3'-nucleotidase: surE; 5'-deoxynucleotidase: SF2367; 5'-nucleotidase / UDP-sugar diphosphatase: ushA.
* Deoxyadenosine => Deoxyinosine. Deoxyadenosine + H2O <=> Deoxyinosine + Ammonia (R02556, EC 3.5.4.4). Catalysed by adenosine deaminase: add.
* Deoxyadenosine <=> Adenine. Deoxyadenosine + Orthophosphate <=> Adenine + 2-Deoxy-D-ribose 1-phosphate (R02557, EC 2.4.2.1). Catalysed by purine-nucleoside phosphorylase: deoD.

Modules complete in this genome
* Adenine ribonucleotide biosynthesis, IMP => ADP,ATP (M00049)
* Guanine ribonucleotide biosynthesis, IMP => GDP,GTP (M00050)
* Pyrimidine ribonucleotide biosynthesis, UMP => UDP/UTP,CDP/CTP (M00052)
* Deoxyribonucleotide biosynthesis, ADP/GDP/CDP/UDP => dATP/dGTP/dCTP/dUTP (M00053)
* Pyrimidine deoxyribonucleotide biosynthesis, UDP => dTTP (M00938)
* Adenine ribonucleotide degradation, AMP => Urate (M00958)
